lactose and galactose degradation I in an organism or community that the file does not name
Subsystem of GCA_002925905.1 (dienerlab/2026_strain_course), a genome-scale metabolic model of an organism or community that the file does not name. It holds 5 reactions and 13 genes.

- H2O + Lactose-6-phosphate -> beta-D-Glucose + 6-Phospho-D-galactose in the cytosol. Lactose 6-phosphate 6-phosphogalactohydrolase (EC 3.2.1.85), encoded by PRDB01000005_1_12 or PRDB01000006_1_81 or PRDB01000009_1_213 or PRDB01000010_1_220 or PRDB01000013_1_89 or PRDB01000014_1_121 or PRDB01000015_1_116 or PRDB01000015_1_14 or PRDB01000020_1_134.
- 6-Phospho-D-galactose <-> D-Tagatose 6-phosphate in the cytosol. D-Galactose 6-phosphate ketol-isomerase (EC 5.3.1.26), no gene assigned.
- ATP + D-Tagatose 6-phosphate -> H+ + ADP + D-Tagatose 1,6-biphosphate in the cytosol. ATP:D-tagatose-6-phosphate 1-phosphotransferase (EC 2.7.1.11), encoded by PRDB01000001_1_343 or PRDB01000002_1_207.
- D-Tagatose 1,6-biphosphate <-> Glycerone-phosphate + Glyceraldehyde3-phosphate in the cytosol. D-tagatose 1,6-bisphosphate D-glyceraldehyde-3-phosphate-lyase (glycerone-phosphate-forming) (EC 4.1.2.40), encoded by PRDB01000004_1_187 and PRDB01000004_1_194.
- H2O + Lactose-6-phosphate -> D-Glucose + 6-Phospho-D-galactose in the cytosol. 6-phospho-beta-galactosidase (EC 3.2.1.85), encoded by PRDB01000005_1_12 or PRDB01000006_1_81 or PRDB01000009_1_213 or PRDB01000010_1_220 or PRDB01000013_1_89 or PRDB01000014_1_121 or PRDB01000015_1_116 or PRDB01000015_1_14 or PRDB01000020_1_134.